One subsystem of Cecum.out.p_ctg.gfa.seq.fa.len.linear.fa.bin.510 (ParkinsonLab/ChickenGIT_modeling), a genome-scale metabolic model of an organism or community that the file does not name: 33 reactions.

1. Butanoate:CoA ligase (AMP-forming), EC 6.2.1.3
   ATP + CoA + Butyrate => PPi + H+ + AMP + Butyryl-CoA  (cytosol)

2. Palmitate:CoA ligase (AMP-forming), EC 6.2.1.3
   ATP + CoA + Palmitate => PPi + H+ + AMP + Palmitoyl-CoA  (cytosol)

3. FACOAL140(ISO), EC 6.2.1.3
   ATP + CoA + fa1 => PPi + AMP + fa1coa  (cytosol)

4. FACOAL150(anteiso), EC 6.2.1.3
   ATP + CoA + fa4 => PPi + AMP + fa4coa  (cytosol)

5. FACOAL150(ISO), EC 6.2.1.3
   ATP + CoA + fa3 => PPi + AMP + fa3coa  (cytosol)

6. FACOAL160(ISO), EC 6.2.1.3
   ATP + CoA + fa6 => PPi + AMP + fa6coa  (cytosol)

7. FACOAL170(anteiso), EC 6.2.1.3
   ATP + CoA + fa12 => PPi + AMP + fa12coa  (cytosol)

8. FACOAL170(ISO), EC 6.2.1.3
   ATP + CoA + fa11 => PPi + AMP + fa11coa  (cytosol)

9. acyl-coenzyme A ligase, EC 6.2.1.3
   ATP + CoA + Myristic acid => PPi + H+ + AMP + Myristoyl-CoA  (cytosol)

10. fatty-acid-CoA ligase (decanoate transport via vectoral Co-A coupling), EC 6.2.1.3
   ATP [cytosol] + CoA [cytosol] + H+ [extracellular space] + Decanoate [extracellular space] => PPi [cytosol] + 2 H+ [cytosol] + AMP [cytosol] + Decanoyl-CoA [cytosol]

11. fatty-acid-CoA ligase (dodecanoate transport via vectoral Co-A coupling), EC 6.2.1.3
   ATP [cytosol] + CoA [cytosol] + H+ [extracellular space] + ddca [extracellular space] => PPi [cytosol] + 2 H+ [cytosol] + AMP [cytosol] + Lauroyl-CoA [cytosol]

12. fatty-acid-CoA ligase (tetradecanoate transport via vectoral Co-A coupling), EC 6.2.1.3
   ATP [cytosol] + CoA [cytosol] + H+ [extracellular space] + Myristic acid [extracellular space] => PPi [cytosol] + 2 H+ [cytosol] + AMP [cytosol] + Myristoyl-CoA [cytosol]

13. fatty-acid-CoA ligase (tetradecenoate transport via vectoral Co-A coupling), EC 6.2.1.3
   ATP [cytosol] + CoA [cytosol] + H+ [extracellular space] + tetradecenoate [extracellular space] => PPi [cytosol] + H+ [cytosol] + AMP [cytosol] + Tetradecenoyl-CoA [cytosol]

14. fatty-acid-CoA ligase (hexadecanoate transport via vectoral Co-A coupling), EC 6.2.1.3
   ATP [cytosol] + CoA [cytosol] + H+ [extracellular space] + Palmitate [extracellular space] => PPi [cytosol] + 2 H+ [cytosol] + AMP [cytosol] + Palmitoyl-CoA [cytosol]

15. fatty-acid-CoA ligase (hexadecenoate transport via vectoral Co-A coupling), EC 6.2.1.3
   ATP [cytosol] + CoA [cytosol] + H+ [extracellular space] + hexadecenoate [extracellular space] => PPi [cytosol] + H+ [cytosol] + AMP [cytosol] + Hexadecenoyl-CoA [cytosol]

16. fatty-acid-CoA ligase (octadecanoate transport via vectoral Co-A coupling), EC 6.2.1.3
   ATP [cytosol] + CoA [cytosol] + H+ [extracellular space] + ocdca [extracellular space] => PPi [cytosol] + 2 H+ [cytosol] + AMP [cytosol] + strcoa [cytosol]

17. fatty-acid-CoA ligase (octadecenoate transport via vectoral Co-A coupling), EC 6.2.1.3
   ATP [cytosol] + CoA [cytosol] + H+ [extracellular space] + octadecenoate [extracellular space] => PPi [cytosol] + H+ [cytosol] + AMP [cytosol] + Octadecenoyl-CoA [cytosol]

18. fatty-acid-CoA ligase (hexanoate transport via vectoral Co-A coupling), EC 6.2.1.3
   ATP [cytosol] + CoA [cytosol] + H+ [extracellular space] + Hexanoate [extracellular space] => PPi [cytosol] + 2 H+ [cytosol] + AMP [cytosol] + Hexanoyl-CoA [cytosol]

19. fatty-acid-CoA ligase (octanoate transport via vectoral Co-A coupling), EC 6.2.1.3
   ATP [cytosol] + CoA [cytosol] + H+ [extracellular space] + octanoate [extracellular space] => PPi [cytosol] + 2 H+ [cytosol] + AMP [cytosol] + Octanoyl-CoA [cytosol]

20. octanoyl-CoA ligase, EC 6.2.1.3
   ATP + CoA + octanoate => PPi + H+ + AMP + Octanoyl-CoA  (cytosol)

21. fatty-acid--CoA ligase (octadecynoate), EC 6.2.1.3
   ATP + CoA + octadecynoate => PPi + AMP + Octadecynoyl-CoA  (cytosol)

22. acyl-coenzyme A ligase, EC 6.2.1.3
   ATP + CoA + ocdca => PPi + H+ + AMP + strcoa  (cytosol)

23. acyl-coenzyme A ligase, EC 6.2.1.3
   ATP + CoA + ddca => PPi + H+ + AMP + Lauroyl-CoA  (cytosol)

24. fatty-acid--CoA ligase (decanoate), peroxisomal, EC 6.2.1.3
   ATP + CoA + Decanoate => PPi + H+ + AMP + Decanoyl-CoA  (cytosol)

25. fatty-acid--CoA ligase (Iso-C16:1), EC 6.2.1.3
   ATP + CoA + Fatty acid (Iso-C16:1) <=> PPi + H+ + AMP + Iso-C16:1 CoA  (cytosol)

26. fatty-acid--CoA ligase (anteiso-C17:1), EC 6.2.1.3
   ATP + CoA + Fatty acid (Anteiso-C17:1) <=> PPi + H+ + AMP + Anteiso-C17:1 CoA  (cytosol)

27. fatty-acid--CoA ligase (Iso-C17:1), EC 6.2.1.3
   ATP + CoA + Fatty acid (Iso-C17:1) <=> PPi + H+ + AMP + Iso-C17:1 CoA  (cytosol)

28. fatty-acid--CoA ligase (Iso-C14:0), EC 6.2.1.3
   ATP + CoA + fa1 => PPi + AMP + Iso-C14:0 CoA  (cytosol)

29. fatty-acid--CoA ligase (anteiso-C15:0), EC 6.2.1.3
   ATP + CoA + fa4 => PPi + AMP + Anteiso-C15:0 CoA  (cytosol)

30. fatty-acid--CoA ligase (Iso-C15:0), EC 6.2.1.3
   ATP + CoA + fa3 => PPi + AMP + Iso-C15:0 CoA  (cytosol)

31. fatty-acid--CoA ligase (Iso-C16:0), EC 6.2.1.3
   ATP + CoA + fa6 => PPi + AMP + Iso-C16:0 CoA  (cytosol)

32. fatty-acid--CoA ligase (Iso-C17:0), EC 6.2.1.3
   ATP + CoA + fa11 => PPi + AMP + Iso-C17:0 CoA  (cytosol)

33. acyl coa transferase (c18:1(c9)), EC 6.2.1.3
   ATP + CoA + Oleate => PPi + H+ + AMP + cis-octadec-9-enoyl-coa  (cytosol)

Subsystem: oleate beta-oxidation